One subsystem of SRR9220606.asm1 (Gibbons-Lab/2021_microbiome_course_data), a genome-scale metabolic model of an organism or community that the file does not name: 8 reactions and 5 genes.
The model file names no subsystems; reactions are grouped by the subsystem or pathway that their identifiers have in BiGG, VMH, KEGG or MetaCyc, so a group may be only a fragment of its pathway.

1. Adenosylcobinamide-phosphate synthase, EC 6.3.1.10
   Adenosyl-cobyric acid + 1-Aminopropan-2-ol + ATP → Adenosyl cobinamide + ADP + H+ + Phosphate  (cytosol)
   Genes: k141_949_415
   KEGG R07302; MetaNetX MNXR95438

2. Adenosylcobinamide-phosphate synthase, EC 6.3.1.10
   Adenosyl-cobyric acid + D-1-Aminopropan-2-ol O-phosphate + ATP → Adenosyl cobinamide phosphate + ADP + H+ + Phosphate  (cytosol)
   Genes: k141_949_415
   Rhea 21896, 21897; KEGG R06529; MetaNetX MNXR95439

3. Hydroxymethylpyrimidine kinase (CTP)
   4-Amino-5-hydroxymethyl-2-methylpyrimidine + CTP → 4-Amino-2-methyl-5-phosphomethylpyrimidine + CDP + H+  (cytosol)
   Genes: k141_949_354
   MetaNetX MNXR143165

4. Hydroxymethylpyrimidine kinase (UTP)
   4-Amino-5-hydroxymethyl-2-methylpyrimidine + UTP → 4-Amino-2-methyl-5-phosphomethylpyrimidine + H+ + UDP  (cytosol)
   Genes: k141_949_354
   MetaNetX MNXR143166

5. Hydroxymethylpyrimidine kinase (GTP)
   4-Amino-5-hydroxymethyl-2-methylpyrimidine + GTP → 4-Amino-2-methyl-5-phosphomethylpyrimidine + GDP + H+  (cytosol)
   Genes: k141_949_354
   MetaNetX MNXR143167

6. 5,10-methylenetetrahydrofolate reductase (FADH2), EC 1.7.99.5
   Flavin adenine dinucleotide reduced + H+ + 5,10-Methylenetetrahydrofolate → 5-Methyltetrahydrofolate + Flavin adenine dinucleotide oxidized  (cytosol)
   Genes: k141_1039_2
   MetaNetX MNXR101753

7. Phosphopantothenate-cysteine ligase, EC 6.3.2.5
   D-4'-Phosphopantothenate + CTP + L-Cysteine → N-((R)-4-Phosphopantothenoyl)-L-cysteine + CDP + H+ + Phosphate  (cytosol)
   Genes: k141_832_108
   MetaNetX MNXR103118

8. Protoporphyrinogen oxidase (anaerobic, menaquinone)
   3 Menaquinone 8 + Protoporphyrinogen IX → 3 Menaquinol 8 + Protoporphyrin  (cytosol)
   Genes: k141_385_52
   Rhea 30575, 30576; MetaNetX MNXR103129

Genes: k141_949_415, k141_949_354, k141_1039_2, k141_832_108, k141_385_52

Subsystem: Vitamins and Cofactor Biosynthesis